# Starch and sucrose metabolism - Acinetobacter sp. TTH0-4
KEGG pathway att00500
Organism: Acinetobacter sp. TTH0-4 (Prokaryotes > Bacteria > other Gammaproteobacteria > Acinetobacter)
The steps and any description are KEGG's general ones. This genome's genes are matched to them by orthology.
Only part of this genome's gene assignments is listed here.
Class: Metabolism > Carbohydrate metabolism

## Reactions
  D-Glucose 1-phosphate => UDP-glucose. UTP + D-Glucose 1-phosphate <=> Diphosphate + UDP-glucose (R00289, EC 2.7.7.9). Catalysed by UTP--glucose-1-phosphate uridylyltransferase: AMQ28_07695.
  D-Glucose 1-phosphate <=> D-Glucose 6-phosphate (R08639, EC 5.4.2.2). Catalysed by phosphomannomutase / phosphoglucomutase: AMQ28_11525.
  D-Glucose 6-phosphate <=> D-Fructose 6-phosphate (R00771, EC 5.3.1.9). Catalysed by glucose-6-phosphate isomerase: AMQ28_07685.
